Vitamin B6 metabolism in an organism or community that the file does not name
Subsystem of bin_6 (msysbio/microbetag), a genome-scale metabolic model of an organism or community that the file does not name. It holds 7 reactions and 7 genes.
The model file names no subsystems; reactions are grouped by the subsystem or pathway that their identifiers have in BiGG, VMH, KEGG or MetaCyc, so a group may be only a fragment of its pathway.

1. pyridoxine 5'-phosphate synthase, EC 2.6.99.2
   1-deoxy-D-xylulose5-phosphate + 3-Amino-2-oxopropyl phosphate => Pyridoxine phosphate + 2 H2O + Phosphate + H+  (cytosol)
   Genes: bin_6.peg.863

2. Pyridoxine 5-phosphate:oxygen oxidoreductase (deaminating), EC 1.4.3.5
   O2 + Pyridoxine phosphate => Pyridoxal phosphate + H2O2  (cytosol)
   Genes: bin_6.peg.2319 or bin_6.peg.2452

3. NAD-dependent threonine 4-phosphate dehydrogenase, EC 1.1.1.262
   4-(Phosphonooxy)-threonine + NAD <=> 2-Amino-3-oxo-4-phosphonooxybutyrate + NADH + H+  (cytosol)
   Genes: bin_6.peg.3903 or bin_6.peg.3654

4. O-Phospho-4-hydroxy-L-threonine phospho-lyase (adding water), EC 4.2.3.1
   H2O + 4-(Phosphonooxy)-threonine => 4-Hydroxy-L-threonine + Phosphate  (cytosol)
   Genes: bin_6.peg.4283

5. O-Phospho-4-hydroxy-L-threonine:2-oxoglutarate aminotransferase, EC 2.6.1.52
   2-Oxoglutarate + 4-(Phosphonooxy)-threonine <=> 2-Oxo-3-hydroxy-4-phosphobutanoate + L-Glutamate  (cytosol)
   Genes: bin_6.peg.1924

6. Pyridoxal 5-phosphate synthase
   L-Glutamine + Glyceraldehyde3-phosphate + D-Ribulose5-phosphate => 3 H2O + Phosphate + Pyridoxal phosphate + L-Glutamate + H+  (cytosol)

7. Pyridoxamine-5'-phosphate:oxygen oxidoreductase (deaminating), EC 1.4.3.5
   Pyridoxamine phosphate + H2O + O2 => NH3 + Pyridoxal phosphate + H2O2  (cytosol)
   Genes: bin_6.peg.2319 or bin_6.peg.2452